GCF_964246375.1 (pascalaldo/bigg_models_data): Cofactor and Prosthetic Group Metabolism
Organism: an organism or community that the file does not name
13 reactions and 16 genes.
The model file names no subsystems; reactions are grouped by the subsystem or pathway that their identifiers have in BiGG, VMH, KEGG or MetaCyc, so a group may be only a fragment of its pathway.

reaction | equation | compartment | EC | gene rule | PMID
Aminopyrimidine aminohydrolase | H2O + Thiamin -> 4-Amino-5-hydroxymethyl-2-methylpyrimidine + 4-Methyl-5-(2-hydroxyethyl)-thiazole + H+ | cytosol | - | - | -
4-(cytidine 5'-diphospho)-2-C-methyl-D-erythritol kinase | 4-(cytidine 5'-diphospho)-2-C-methyl-D-erythritol + ATP -> 2-phospho-4-(cytidine 5'-diphospho)-2-C-methyl-D-erythritol + ADP + H+ | cytosol | - | CLOINNGCF_964246375_06705 | -
ATP:GTP 3'-diphosphotransferase | ATP + GTP -> AMP + Guanosine 3'-diphosphate 5'-triphosphate + H+ | cytosol | 2.7.6.5 | CLOINNGCF_964246375_16315 | -
NAD kinase | ATP + NAD+ -> ADP + NADP+ + H+ | cytosol | - | CLOINNGCF_964246375_07370 | -
Purine-nucleoside phosphorylase | Phosphate + N Ribosylnicotinamide <-> Nicotinamide + Alpha-D-Ribose 1-phosphate + H+ | cytosol | - | CLOINNGCF_964246375_20480 | -
Pyridoxal kinase | ATP + Pyridoxal -> ADP + Pyridoxal 5'-phosphate + H+ | cytosol | - | - | -
Staphyloferrin A Mediated Iron Acquisition | Fe2+ + Staphyloferrin A <-> Iron bound extracellular staphyloferrin A | extracellular space | - | CLOINNGCF_964246375_03085 | -
Staphyloferrin B Mediated Iron Acquisition | Fe2+ + Staphyloferrin B <-> Iron bound extracellular staphyloferrin B | extracellular space | - | CLOINNGCF_964246375_03085 | -
Hydrogen peroxide reductase (thioredoxin) | Hydrogen peroxide + Reduced thioredoxin -> 2 H2O + Oxidized thioredoxin | cytosol | 1.11.1.15, 1.11.1.16 | CLOINNGCF_964246375_12005 or CLOINNGCF_964246375_14635 or CLOINNGCF_964246375_15230 or CLOINNGCF_964246375_15540 or (CLOINNGCF_964246375_01020 and CLOINNGCF_964246375_01550) or (CLOINNGCF_964246375_01020 and CLOINNGCF_964246375_03015) or (CLOINNGCF_964246375_12005 and CLOINNGCF_964246375_14635) or (CLOINNGCF_964246375_12345 and CLOINNGCF_964246375_14635) or (CLOINNGCF_964246375_14635 and CLOINNGCF_964246375_15230) | -
Thiazole phosphate synthesis | ATP + L-Cysteine + 1-deoxy-D-xylulose 5-phosphate + L-Tyrosine -> 4-Hydroxy-benzyl alcohol + 4-Methyl-5-(2-phosphoethyl)-thiazole + L-Alanine + AMP + CO2 + H2O + Diphosphate + H+ | cytosol | - | CLOINNGCF_964246375_02740 | -
Thiamine diphosphokinase | ATP + Thiamin -> AMP + Thiamine diphosphate + H+ | cytosol | - | CLOINNGCF_964246375_07895 | -
GcvH-L complex ADP ribosylation | N-Lipoyl gcvh-L protein + NAD+ -> N-Lipoyl ADP-ribose gcvh-L protein + Nicotinamide | cytosol | - | - | -
GcvH-L complex reverse ADP ribosylation | N-Lipoyl ADP-ribose gcvh-L protein + H2O -> ADPribose + N-Lipoyl gcvh-L protein + H+ | cytosol | - | CLOINNGCF_964246375_06650 | -